One subsystem of compared_prob_original (marichards/methanococcus), a genome-scale metabolic model of an organism or community that the file does not name: 4 reactions and 1 gene.
The model file names no subsystems; reactions are grouped by the subsystem or pathway that their identifiers have in BiGG, VMH, KEGG or MetaCyc, so a group may be only a fragment of its pathway.

1. Propinol adenylate:CoA ligase (AMP-forming), EC 6.2.1.1, 6.2.1.17
   CoA + Propionyladenylate -> AMP + Propionyl-CoA  (cytosol)
   Genes: fig|267377.1.peg.148

2. Propanoate:CoA ligase (ADP-forming), EC 6.2.1.13
   CoA + ATP + Propionate <-> Phosphate + ADP + Propionyl-CoA  (cytosol)
   Genes: unknown gene and fig|267377.1.peg.148

3. Propanoate:CoA ligase (AMP-forming), EC 6.2.1.1, 6.2.1.17
   PPi + Propionyladenylate -> H + ATP + Propionate  (cytosol)
   Genes: fig|267377.1.peg.148

4. Malonyl-CoA:pyruvate carboxyltransferase, EC 2.1.3.1
   Acetyl-CoA + Oxaloacetate -> Pyruvate + Malonyl-CoA  (cytosol)
   Genes: unknown gene

Subsystem: Propanoate metabolism